# Other glycan degradation - Streptomyces sp. 4F
KEGG pathway strf00511
Organism: Streptomyces sp. 4F (Prokaryotes > Bacteria > Actinomycetota > Streptomyces)
Genes are placed on KEGG's reference pathway by orthology. The organism may not use every step.
Class: Metabolism > Glycan biosynthesis and metabolism

## Genes
  ASR50_28895: neuramidase [K01186; EC 3.2.1.18]
  ASR50_28965: beta-galactosidase [K01190; EC 3.2.1.23]
  ASR50_14235: beta-N-acetylhexosaminidase [K12373; EC 3.2.1.52]
  ASR50_22280: beta-N-acetylglucosaminidase [K12373; EC 3.2.1.52]
  ASR50_31810: alpha-mannosidase [K01191; EC 3.2.1.24]
  ASR50_25695: alpha-L-fucosidase [K15923; EC 3.2.1.51]
